Propanoate metabolism in Streptococcus agalactiae GB00651
Subsystem of AGORA2 Streptococcus agalactiae GB00651, a genome-scale metabolic model of Streptococcus agalactiae GB00651, version 2.01. It holds 10 reactions and 18 genes.

1. 2-Hydroxybutyrate:NAD+ Oxidoreductase (2HBO), EC 1.1.1.27
   2-Hydroxybutyrate + Nicotinamide adenine dinucleotide <=> 2-Oxobutanoate + proton + Nicotinamide adenine dinucleotide - reduced  (cytosol)
   Genes: WP_000197055.1 or SAG0335_RS120870 or QOR44_RS04470 [WP_000127487.1] or SAG0335_RS119570

2. 2-Oxobutanoate formate lyase (OBTFL), EC 2.3.1.54
   2-Oxobutanoate + Coenzyme A => Formate + Propanoyl-CoA  (cytosol)
   Genes: SAG0335_RS116740 or SAG0335_RS118400

3. Propanoyl-CoA:acetyl-CoA C-acyltransferase (PPCOACAT)
   choloyl-CoA(4-) + Propanoyl-CoA <=> 3alpha,7alpha,12alpha-trihydroxy-24-oxo-5beta-cholestan-26-oyl-CoA(4-) + Coenzyme A  (cytosol)
   Genes: WP_000136503.1

4. Phosphate acetyltransferase (PTA2), EC 2.3.1.8
   hydrogenphosphate + Propanoyl-CoA => Coenzyme A + Propanoyl phosphate  (cytosol)
   Genes: WP_032455489.1 or SAG0335_RS112290

5. Propionate kinase (PPAKr), EC 2.7.2.1
   ADP + Propanoyl phosphate <=> ATP + Propionate  (cytosol)
   Genes: WP_000047534.1 or SAG0335_RS116300

6. S 2 Methyl 3 oxopropanoyl CoA pyruvate carboxyltransferase (PYRCT)
   (S)-methylmalonyl-CoA(5-) + Pyruvate <=> Oxaloacetate + Propanoyl-CoA  (cytosol)
   Genes: WP_001016473.1 or SAG0335_RS110955

7. Malonyl CoA pyruvate carboxytransferase (MALCOAPYRCT)
   Malonyl-CoA + Pyruvate <=> Acetyl-CoA + Oxaloacetate  (cytosol)
   Genes: SAG0335_RS110955 or WP_001016473.1

8. Acetoacetyl Coenzyme A:Acetate Coa-Transferase (AACOAT), EC 6.2.1.16
   Acetoacetate + ATP + Coenzyme A => Acetoacetyl-CoA + AMP + Diphosphate  (cytosol)
   Genes: (SAG0335_RS113505 or WP_000894037.1) and unknown gene

9. ATP:branched-chain-fatty-acid 1-phosphotransferase (BFAPT)
   ATP + proton + Isobutyrate, 2-Methylpropanoate <=> 2-Methylpropanoyl phosphate + ADP  (cytosol)
   Genes: QOR44_RS01920 [WP_000869695.1]

10. 3-Oxopropanoate:NADP+ oxidoreductase (decarboxylating, CoA-acetylating) (MMSAD5)
   Coenzyme A + 3-oxopropanoate + Nicotinamide adenine dinucleotide phosphate <=> proton + Malonyl-CoA + Nicotinamide adenine dinucleotide phosphate - reduced  (cytosol)
   Genes: SAG0335_RS110920 or WP_000542450.1

Genes: WP_000197055.1, SAG0335_RS120870, QOR44_RS04470, SAG0335_RS119570, SAG0335_RS113505, WP_000894037.1, QOR44_RS01920, SAG0335_RS110955, WP_001016473.1, SAG0335_RS110920, WP_000542450.1, SAG0335_RS116740, SAG0335_RS118400, WP_000047534.1, SAG0335_RS116300, WP_000136503.1, WP_032455489.1, SAG0335_RS112290